Thiamine metabolism in Alistipes onderdonkii WAL 8169 = DSM 19147
Subsystem of Alistipes onderdonkii DSM 19147 (Venkateshwaran-32/microbiome_butyrate_production_research-), a genome-scale metabolic model of Alistipes onderdonkii WAL 8169 = DSM 19147. It holds 3 reactions and 4 genes.

reaction | equation | compartment | EC | gene rule | PMID
thiamine kinase | ATP + Thiamin => ADP + H+ + Thiamin monophosphate | cytoplasm | 2.7.1.89 | - | -
thiamine-phosphate kinase | ATP + Thiamin monophosphate => ADP + Thiamine diphosphate | cytoplasm | 2.7.4.16 | g.29550.CDS.3107 or g.29550.CDS.2121 | -
thiaminase | H2O + Thiamin => 4-Amino-5-hydroxymethyl-2-methylpyrimidine + 4-Methyl-5-(2-hydroxyethyl)-thiazole + H+ | cytoplasm | 3.5.99.2 | g.29550.CDS.2497 or g.29550.CDS.2862 | -

Genes: g.29550.CDS.2497, g.29550.CDS.2862, g.29550.CDS.3107, g.29550.CDS.2121